One subsystem of 1261067.4 (emmamglass/bacterialvaginosis_interactions), a genome-scale metabolic model of Gardnerella vaginalis JCP8151A: 11 reactions and 9 genes.
The model file names no subsystems; reactions are grouped by the subsystem or pathway that their identifiers have in BiGG, VMH, KEGG or MetaCyc, so a group may be only a fragment of its pathway.
Gene identifiers with a prefix, such as gvh:HMPREF9231_0227, appear to be sequence matches in KEGG and can belong to other species.

- UDP-MurNAc + NADP <-> UDP-N-acetylglucosamine enolpyruvate + NADPH + H+ in the cytosol. UDP-N-acetylmuramate:NADP+ oxidoreductase (EC 1.1.1.158, 1.3.1.98), encoded by gvh:HMPREF9231_0227.
- UDP-MurNAc + NAD <-> NADH + H+ + UDP-N-acetylglucosamine enolpyruvate in the cytosol. UDP-N-acetylmuramate:NADP+ oxidoreductase (EC 1.1.1.158, 1.3.1.98), encoded by gvh:HMPREF9231_0227.
- Chitobiose + H2O <-> 2 N-Acetyl-beta-D-glucosamine in the cytosol. chitobiose N-acetylglucosaminohydrolase (EC 3.2.1.52), encoded by acel:acsn021_26320 or gdj:Gdia_1396.
- N-Acetyl-D-glucosamine 6-phosphate + H2O <-> Acetate + D-Glucosamine phosphate in the cytosol. N-Acetyl-D-glucosamine-6-phosphate amidohydrolase (EC 3.5.1.25), encoded by gvh:HMPREF9231_0061.
- D-Glucosamine phosphate <-> D-Glucosamine1-phosphate in the cytosol. Phosphoglucosamine Mutase (EC 5.4.2.10), encoded by gvg:HMPREF0421_20430.
- Acetyl-CoA + D-Glucosamine1-phosphate -> CoA + H+ + N-Acetyl-D-glucosamine1-phosphate in the cytosol. Glucosamine-1-Phosphate N-Acetyltransferase (EC 2.3.1.157), encoded by gvh:HMPREF9231_0599.
- N-Acetyl-D-glucosamine1-phosphate + UTP <-> PPi + UDP-N-acetylglucosamine in the cytosol. Udp-N-Acetylglucosamine Diphosphorylase (EC 2.7.7.23), encoded by gvh:HMPREF9231_0599.
- UDP-N-acetylglucosamine + Phosphoenolpyruvate -> UDP-N-acetylglucosamine enolpyruvate + Phosphate in the cytosol. Phosphoenolpyruvate:Udp-N-Acetyl-D-Glucosamine 1-Carboxyvinyl-Transferase (EC 2.5.1.7), encoded by gvh:HMPREF9231_1225.
- UDP-N-acetylglucosamine <-> UDP-N-acetyl-D-mannosamine in the cytosol. UDP-N-acetyl-D-glucosamine 2-epimerase (EC 5.1.3.14), no gene assigned.
- H2O + D-Glucosamine phosphate <-> NH3 + 6-O-phosphonato-beta-D-fructofuranose in the cytosol. D-Glucosamine-6-Phosphate Aminohydrolase (Ketol Isomerizing) (EC 3.5.99.6), encoded by gvh:HMPREF9231_0060.
- UDP-L-Ara4FN + H+ + Undecaprenylphosphate <-> Undecaprenyl phosphate alpha-L-Ara4FN + UDP in the cytosol. Udp-4-Deoxy-4-Formamido-L-Arabinose:Undecaprenyl-Phosphate 4-Deoxy-4-Formamido-L-Arabinosyltransferase (EC 2.4.2.-, 2.7.8.30), encoded by pmai:CF386_11325.

Genes: gvg:HMPREF0421_20430, gvh:HMPREF9231_0227, gvh:HMPREF9231_0599, acel:acsn021_26320, gdj:Gdia_1396, gvh:HMPREF9231_1225, gvh:HMPREF9231_0061, gvh:HMPREF9231_0060, pmai:CF386_11325

Subsystem: Amino sugar and nucleotide sugar metabolism